# 2-Oxocarboxylic acid metabolism - Kocuria palustris
KEGG pathway kpl01210
Organism: Kocuria palustris (Prokaryotes > Bacteria > Actinomycetota > Kocuria)
The steps and any description are KEGG's general ones. This genome's genes are matched to them by orthology.
Class: Pathway map

2-Oxocarboxylic acids, also called 2-oxo acids and alpha-keto acids, are the most elementary set of metabolites that includes pyruvate (2-oxopropanoate), 2-oxobutanoate, oxaloacetate (2-oxosuccinate) and 2-oxoglutarate. This diagram illustrates the architecture of chain extension and modification reaction modules for 2-oxocarboxylic acids. The chain extension module RM001 is a tricarboxylic pathway where acetyl-CoA derived carbon is used to extend the chain length by one. The chain modification modules RM002 (including RM032) and RM033, together with a reductive amination step (RC00006 or RC00036), generate basic and branched-chain amino acids, respectively. The modification module RM030 is used in the biosynthesis of glucosinolates, a class of plant secondary metabolites, for conversion to oxime followed by addition of thio-glucose moiety. Furthermore, the chain extension from 2-oxoadipate to 2-oxosuberate is followed by coenzyme B biosynthesis in methonogenic archaea.

Valine/isoleucine biosynthesis, pyruvate => valine / 2-oxobutanoate => isoleucine (module M00019, complete in this genome)
(1) Pyruvate => (S)-2-Acetolactate. (S)-2-Acetolactate + CO2 <=> 2 Pyruvate (R00226, EC 2.2.1.6). Catalysed by acetolactate synthase I/II/III large subunit: KPaMU14_04375; acetolactate synthase I/III small subunit: KPaMU14_04380.
(2) (S)-2-Acetolactate <=> 3-Hydroxy-3-methyl-2-oxobutanoic acid (R05071, EC 1.1.1.86). Catalysed by ketol-acid reductoisomerase: KPaMU14_04385.
(3) 3-Hydroxy-3-methyl-2-oxobutanoic acid => (R)-2,3-Dihydroxy-3-methylbutanoate. (R)-2,3-Dihydroxy-3-methylbutanoate + NADP+ <=> 3-Hydroxy-3-methyl-2-oxobutanoic acid + NADPH + H+ (R04440, EC 1.1.1.86). Catalysed by ketol-acid reductoisomerase: KPaMU14_04385.
- Alternative to steps 2-3: (S)-2-Acetolactate => (R)-2,3-Dihydroxy-3-methylbutanoate. (R)-2,3-Dihydroxy-3-methylbutanoate + NADP+ <=> (S)-2-Acetolactate + NADPH + H+ (R04439, EC 1.1.1.86). Catalysed by ketol-acid reductoisomerase: KPaMU14_04385.
(4) (R)-2,3-Dihydroxy-3-methylbutanoate => 3-Methyl-2-oxobutanoic acid. (R)-2,3-Dihydroxy-3-methylbutanoate <=> 3-Methyl-2-oxobutanoic acid + H2O (R04441, EC 4.2.1.9). Catalysed by dihydroxy-acid dehydratase: KPaMU14_11365.
(5) 3-Methyl-2-oxobutanoic acid <=> L-Valine. L-Valine + 2-Oxoglutarate <=> 3-Methyl-2-oxobutanoic acid + L-Glutamate (R01214, EC 2.6.1.42). Catalysed by branched-chain amino acid aminotransferase: KPaMU14_04405.
(6) New starting compound: 2-Oxobutanoate => (S)-2-Aceto-2-hydroxybutanoate. Pyruvate + 2-Oxobutanoate <=> (S)-2-Aceto-2-hydroxybutanoate + CO2 (R08648, EC 2.2.1.6). Catalysed by acetolactate synthase I/II/III large subunit: KPaMU14_04375; acetolactate synthase I/III small subunit: KPaMU14_04380.
(7) (S)-2-Aceto-2-hydroxybutanoate <=> (R)-3-Hydroxy-3-methyl-2-oxopentanoate (R05069, EC 1.1.1.86). Catalysed by ketol-acid reductoisomerase: KPaMU14_04385.
(8) (R)-3-Hydroxy-3-methyl-2-oxopentanoate => (R)-2,3-Dihydroxy-3-methylpentanoate. (R)-2,3-Dihydroxy-3-methylpentanoate + NADP+ <=> (R)-3-Hydroxy-3-methyl-2-oxopentanoate + NADPH + H+ (R05068, EC 1.1.1.86). Catalysed by ketol-acid reductoisomerase: KPaMU14_04385.
(9) (R)-2,3-Dihydroxy-3-methylpentanoate => (S)-3-Methyl-2-oxopentanoic acid. (R)-2,3-Dihydroxy-3-methylpentanoate <=> (S)-3-Methyl-2-oxopentanoic acid + H2O (R05070, EC 4.2.1.9). Catalysed by dihydroxy-acid dehydratase: KPaMU14_11365.
(10) (S)-3-Methyl-2-oxopentanoic acid <=> L-Isoleucine. L-Isoleucine + 2-Oxoglutarate <=> (S)-3-Methyl-2-oxopentanoic acid + L-Glutamate (R02199, EC 2.6.1.42). Catalysed by branched-chain amino acid aminotransferase: KPaMU14_04405.

Citrate cycle, first carbon oxidation, oxaloacetate => 2-oxoglutarate (module M00010, complete in this genome)
(1) Oxaloacetate + Acetyl-CoA => Citrate. Citrate + CoA <=> Acetyl-CoA + H2O + Oxaloacetate (R00351, EC 2.3.3.1, 2.3.3.5). Catalysed by citrate synthase: KPaMU14_03420; 2-methylcitrate synthase: KPaMU14_07725.
(2) Citrate => Isocitrate. Citrate <=> cis-Aconitate + H2O (R01325, EC 4.2.1.3). Catalysed by aconitate hydratase: acnA (KPaMU14_06940). Then: Isocitrate <=> cis-Aconitate + H2O (R01900, EC 4.2.1.3). Catalysed by aconitate hydratase: acnA. Alternatively: Citrate <=> Isocitrate (R01324, EC 4.2.1.3). Catalysed by aconitate hydratase: acnA.
(3) Isocitrate => 2-Oxoglutarate. Isocitrate + NADP+ <=> Oxalosuccinate + NADPH + H+ (R01899, EC 1.1.1.42). Catalysed by isocitrate dehydrogenase: KPaMU14_03300. Then: Oxalosuccinate <=> 2-Oxoglutarate + CO2 (R00268, EC 1.1.1.42). Catalysed by isocitrate dehydrogenase: KPaMU14_03300. Alternatively: Isocitrate + NADP+ <=> 2-Oxoglutarate + CO2 + NADPH + H+ (R00267, EC 1.1.1.42). Catalysed by isocitrate dehydrogenase: KPaMU14_03300.

Ornithine biosynthesis, glutamate => ornithine (module M00028, complete in this genome)
(1) L-Glutamate => N-Acetyl-L-glutamate. Acetyl-CoA + L-Glutamate <=> CoA + N-Acetyl-L-glutamate (R00259, EC 2.3.1.1). Catalysed by amino-acid N-acetyltransferase: KPaMU14_01610; glutamate N-acetyltransferase / amino-acid N-acetyltransferase: KPaMU14_07865.
(2) N-Acetyl-L-glutamate => N-Acetyl-L-glutamate 5-phosphate. ATP + N-Acetyl-L-glutamate <=> ADP + N-Acetyl-L-glutamate 5-phosphate (R02649, EC 2.7.2.8). Catalysed by acetylglutamate kinase: KPaMU14_07860.
(3) N-Acetyl-L-glutamate 5-phosphate => N-Acetyl-L-glutamate 5-semialdehyde. N-Acetyl-L-glutamate 5-semialdehyde + Orthophosphate + NADP+ <=> N-Acetyl-L-glutamate 5-phosphate + NADPH + H+ (R03443, EC 1.2.1.38). Catalysed by N-acetyl-gamma-glutamyl-phosphate reductase: KPaMU14_07870.
(4) N-Acetyl-L-glutamate 5-semialdehyde => N-Acetylornithine. N-Acetylornithine + 2-Oxoglutarate <=> N-Acetyl-L-glutamate 5-semialdehyde + L-Glutamate (R02283, EC 2.6.1.11). Catalysed by acetylornithine/N-succinyldiaminopimelate aminotransferase: argD (KPaMU14_07855).
(5) N-Acetylornithine => L-Ornithine. N-Acetylornithine + L-Glutamate <=> L-Ornithine + N-Acetyl-L-glutamate (R02282, EC 2.3.1.35). Catalysed by glutamate N-acetyltransferase / amino-acid N-acetyltransferase: KPaMU14_07865.

Leucine biosynthesis, 2-oxoisovalerate => 2-oxoisocaproate (module M00432, complete in this genome)
(1) 3-Methyl-2-oxobutanoic acid + Acetyl-CoA => alpha-Isopropylmalate. alpha-Isopropylmalate + CoA <=> Acetyl-CoA + 3-Methyl-2-oxobutanoic acid + H2O (R01213, EC 2.3.3.13). Catalysed by 2-isopropylmalate synthase: KPaMU14_05865.
(2) alpha-Isopropylmalate => (2R,3S)-3-Isopropylmalate. alpha-Isopropylmalate <=> 2-Isopropylmaleate + H2O (R03968, EC 4.2.1.33). Catalysed by 3-isopropylmalate/(R)-2-methylmalate dehydratase large subunit: KPaMU14_04450; 3-isopropylmalate/(R)-2-methylmalate dehydratase small subunit: KPaMU14_04455. Then: (2R,3S)-3-Isopropylmalate <=> 2-Isopropylmaleate + H2O (R04001, EC 4.2.1.33). Catalysed by 3-isopropylmalate/(R)-2-methylmalate dehydratase large subunit: KPaMU14_04450; 3-isopropylmalate/(R)-2-methylmalate dehydratase small subunit: KPaMU14_04455.
(3) (2R,3S)-3-Isopropylmalate => 4-Methyl-2-oxopentanoate. (2R,3S)-3-Isopropylmalate + NAD+ <=> (2S)-2-Isopropyl-3-oxosuccinate + NADH + H+ (R04426, EC 1.1.1.85). Catalysed by 3-isopropylmalate dehydrogenase: KPaMU14_04400. Then: 4-Methyl-2-oxopentanoate + CO2 <=> (2S)-2-Isopropyl-3-oxosuccinate (R01652). Non-enzymatic.

Isoleucine biosynthesis, pyruvate => 2-oxobutanoate (module M00535, partly present)
(1) Pyruvate => (R)-2-Methylmalate. Reaction R07399. No gene is listed for this step.
(2) (R)-2-Methylmalate => 2-Methylmaleate. (R)-2-Methylmalate <=> 2-Methylmaleate + H2O (R03896, EC 4.2.1.35). Catalysed by 3-isopropylmalate/(R)-2-methylmalate dehydratase large subunit: KPaMU14_04450; 3-isopropylmalate/(R)-2-methylmalate dehydratase small subunit: KPaMU14_04455.
(3) 2-Methylmaleate => D-erythro-3-Methylmalate. 2-Methylmaleate + H2O <=> D-erythro-3-Methylmalate (R03898, EC 4.2.1.35). Catalysed by 3-isopropylmalate/(R)-2-methylmalate dehydratase large subunit: KPaMU14_04450; 3-isopropylmalate/(R)-2-methylmalate dehydratase small subunit: KPaMU14_04455.
(4) D-erythro-3-Methylmalate => 2-Oxobutanoate. 2-Oxobutanoate + CO2 + NADH + H+ <=> D-erythro-3-Methylmalate + NAD+ (R00994, EC 1.1.1.85). Catalysed by 3-isopropylmalate dehydrogenase: KPaMU14_04400.

Further reactions
- L-Aspartate => 4-Phospho-L-aspartate. ATP + L-Aspartate <=> ADP + 4-Phospho-L-aspartate (R00480, EC 2.7.2.4). Catalysed by aspartate kinase: KPaMU14_11270.
- 4-Phospho-L-aspartate => L-Aspartate 4-semialdehyde. L-Aspartate 4-semialdehyde + Orthophosphate + NADP+ <=> 4-Phospho-L-aspartate + NADPH + H+ (R02291, EC 1.2.1.11). Catalysed by aspartate-semialdehyde dehydrogenase: KPaMU14_10115.
- 2-Oxoglutarate <=> L-Glutamate. L-Alanine + 2-Oxoglutarate <=> Pyruvate + L-Glutamate (R00258, EC 2.6.1.2). Catalysed by alanine-synthesizing transaminase: KPaMU14_02770.
- Links 2-Oxoglutarate + L-Phenylalanine and L-Glutamate + Phenylpyruvate. L-Phenylalanine + 2-Oxoglutarate <=> Phenylpyruvate + L-Glutamate (R00694, EC 2.6.1.1). Catalysed by aspartate aminotransferase: KPaMU14_10050.
- Links 2-Oxoglutarate + L-Tyrosine and L-Glutamate + 3-(4-Hydroxyphenyl)pyruvate. L-Tyrosine + 2-Oxoglutarate <=> 3-(4-Hydroxyphenyl)pyruvate + L-Glutamate (R00734, EC 2.6.1.1). Catalysed by aspartate aminotransferase: KPaMU14_10050.
- 2-Oxoglutarate => Succinyl-CoA. 2-Oxoglutarate + CoA + NAD+ <=> Succinyl-CoA + CO2 + NADH + H+ (R08549, EC 1.2.1.105). Catalysed by dihydrolipoyl dehydrogenase: KPaMU14_07100; multifunctional 2-oxoglutarate metabolism enzyme: kgd (KPaMU14_04055).
- 2-Oxoadipate => Glutaryl-CoA. 2-Oxoadipate + CoA + NAD+ <=> Glutaryl-CoA + CO2 + NADH + H+ (R01933, EC 1.2.1.-). Catalysed by dihydrolipoyl dehydrogenase: KPaMU14_07100.
- 2-Oxoadipate <=> L-2-Aminoadipate. L-2-Aminoadipate + 2-Oxoglutarate <=> 2-Oxoadipate + L-Glutamate (R01939, EC 2.6.1.39). Catalysed by 2-aminoadipate transaminase: KPaMU14_00390, KPaMU14_00690.
- Pyruvate => Acetyl-CoA. Pyruvate + CoA + NAD+ <=> Acetyl-CoA + CO2 + NADH + H+ (R00209, EC 1.2.1.104). Catalysed by pyruvate dehydrogenase E1 component: KPaMU14_04725; dihydrolipoyl dehydrogenase: KPaMU14_07100; pyruvate dehydrogenase E2 component (dihydrolipoyllysine-residue acetyltransferase): KPaMU14_07105.
- 3-Methyl-2-oxobutanoic acid => 2-Methylpropanoyl-CoA. 3-Methyl-2-oxobutanoic acid + CoA + NAD+ <=> 2-Methylpropanoyl-CoA + CO2 + NADH + H+ (R01210, EC 1.2.1.25). Catalysed by 2-oxoisovalerate dehydrogenase E1 component subunit alpha: KPaMU14_10990; 2-oxoisovalerate dehydrogenase E1 component subunit beta: KPaMU14_10985; dihydrolipoyl dehydrogenase: KPaMU14_07100; 2-oxoisovalerate dehydrogenase E2 component (dihydrolipoyl transacylase): KPaMU14_10980.
- 2-Oxobutanoate <=> (S)-2-Aminobutanoate. (S)-2-Aminobutanoate + 2-Oxoglutarate <=> 2-Oxobutanoate + L-Glutamate (R10991, EC 2.6.1.42). Catalysed by branched-chain amino acid aminotransferase: KPaMU14_04405.
- (S)-3-Methyl-2-oxopentanoic acid => (S)-2-Methylbutanoyl-CoA. (S)-3-Methyl-2-oxopentanoic acid + CoA + NAD+ <=> (S)-2-Methylbutanoyl-CoA + CO2 + NADH + H+ (R03171, EC 1.2.1.25). Catalysed by 2-oxoisovalerate dehydrogenase E1 component subunit alpha: KPaMU14_10990; 2-oxoisovalerate dehydrogenase E1 component subunit beta: KPaMU14_10985; dihydrolipoyl dehydrogenase: KPaMU14_07100; 2-oxoisovalerate dehydrogenase E2 component (dihydrolipoyl transacylase): KPaMU14_10980.
- Oxaloacetate <=> L-Aspartate. L-Aspartate + 2-Oxoglutarate <=> Oxaloacetate + L-Glutamate (R00355, EC 2.6.1.1). Catalysed by aspartate aminotransferase: KPaMU14_10050.
- alpha-Isopropylmalate => (2R,3S)-3-Isopropylmalate. (2R,3S)-3-Isopropylmalate <=> alpha-Isopropylmalate (R10170, EC 4.2.1.33). Catalysed by 3-isopropylmalate/(R)-2-methylmalate dehydratase large subunit: KPaMU14_04450; 3-isopropylmalate/(R)-2-methylmalate dehydratase small subunit: KPaMU14_04455.
- (2R,3S)-3-Isopropylmalate => 4-Methyl-2-oxopentanoate. (2R,3S)-3-Isopropylmalate + NAD+ <=> 4-Methyl-2-oxopentanoate + CO2 + NADH + H+ (R10052, EC 1.1.1.85). Catalysed by 3-isopropylmalate dehydrogenase: KPaMU14_04400.
- 4-Methyl-2-oxopentanoate <=> L-Leucine. L-Leucine + 2-Oxoglutarate <=> 4-Methyl-2-oxopentanoate + L-Glutamate (R01090, EC 2.6.1.42). Catalysed by branched-chain amino acid aminotransferase: KPaMU14_04405.
- 4-Methyl-2-oxopentanoate => 3-Methylbutanoyl-CoA. 4-Methyl-2-oxopentanoate + CoA + NAD+ <=> 3-Methylbutanoyl-CoA + CO2 + NADH + H+ (R01651, EC 1.2.1.25). Catalysed by 2-oxoisovalerate dehydrogenase E1 component subunit alpha: KPaMU14_10990; 2-oxoisovalerate dehydrogenase E1 component subunit beta: KPaMU14_10985; dihydrolipoyl dehydrogenase: KPaMU14_07100; 2-oxoisovalerate dehydrogenase E2 component (dihydrolipoyl transacylase): KPaMU14_10980.
- L-Alanine <=> Pyruvate. L-Alanine + Glyoxylate <=> Pyruvate + Glycine (R00369, EC 2.6.1.-). Catalysed by 2-aminoadipate transaminase: KPaMU14_00390, KPaMU14_00690.
- 2-(2'-Methylthio)ethylmalic acid <=> 3-(2'-Methylthio)ethylmalic acid (R08620, EC 4.2.1.170). Catalysed by 3-isopropylmalate/(R)-2-methylmalate dehydratase large subunit: KPaMU14_04450.
- Links 2-Oxo-5-methylthiopentanoic acid and Homomethionine. 2-Oxo-5-methylthiopentanoic acid + L-Amino acid <=> Homomethionine + 2-Oxo acid (R08622, EC 2.6.1.-). Catalysed by branched-chain amino acid aminotransferase: KPaMU14_04405.
- 2-(3'-Methylthio)propylmalic acid <=> 3-(3'-Methylthio)propylmalic acid (R08624, EC 4.2.1.170). Catalysed by 3-isopropylmalate/(R)-2-methylmalate dehydratase large subunit: KPaMU14_04450.
- Links 2-Oxo-6-methylthiohexanoic acid and Dihomomethionine. 2-Oxo-6-methylthiohexanoic acid + L-Amino acid <=> Dihomomethionine + 2-Oxo acid (R08626, EC 2.6.1.-). Catalysed by branched-chain amino acid aminotransferase: KPaMU14_04405.
- 2-(4'-Methylthio)butylmalic acid <=> 3-(4'-Methylthio)butylmalic acid (R08628, EC 4.2.1.170). Catalysed by 3-isopropylmalate/(R)-2-methylmalate dehydratase large subunit: KPaMU14_04450.
- 2-(5'-Methylthio)pentylmalic acid <=> 3-(5'-Methylthio)pentylmalic acid (R08634, EC 4.2.1.170). Catalysed by 3-isopropylmalate/(R)-2-methylmalate dehydratase large subunit: KPaMU14_04450.
- 2-(6'-Methylthio)hexylmalic acid <=> 3-(6'-Methylthio)hexylmalic acid (R08641, EC 4.2.1.170). Catalysed by 3-isopropylmalate/(R)-2-methylmalate dehydratase large subunit: KPaMU14_04450.
- 2-(7'-Methylthio)heptylmalic acid <=> 3-(7'-Methylthio)heptylmalic acid (R08645, EC 4.2.1.170). Catalysed by 3-isopropylmalate/(R)-2-methylmalate dehydratase large subunit: KPaMU14_04450.

Modules complete in this genome
- Valine/isoleucine biosynthesis, pyruvate => valine / 2-oxobutanoate => isoleucine (M00019)
- Ornithine biosynthesis, glutamate => ornithine (M00028)
- Citrate cycle, first carbon oxidation, oxaloacetate => 2-oxoglutarate (M00010)
- Citrate cycle, second carbon oxidation, 2-oxoglutarate => oxaloacetate (M00011)
- Leucine biosynthesis, 2-oxoisovalerate => 2-oxoisocaproate (M00432)
- Pyruvate oxidation, pyruvate => acetyl-CoA (M00307)
